One subsystem of 29466.62 (emmamglass/PATHGENN), a genome-scale metabolic model of Veillonella parvula: 6 reactions and 6 genes.
The model file names no subsystems; reactions are grouped by the subsystem or pathway that their identifiers have in BiGG, VMH, KEGG or MetaCyc, so a group may be only a fragment of its pathway.
Gene identifiers with a prefix, such as vpr:Vpar_1006, appear to be sequence matches in KEGG and can belong to other species.

- Pimelate + ATP + CoA => Pimeloyl-CoA + PPi + AMP + H+ in the cytosol. 6-Carboxyhyxanoate:CoA ligase (AMP-forming) (EC 6.2.1.14), encoded by vpr:Vpar_1006.
- Pimeloyl-CoA + L-Alanine + H+ <=> 8-Amino-7-oxononanoate + CoA + CO2 in the cytosol. 6-Carboxyhexanoyl-Coa:L-Alanine C-Carboxyhexanoyltransferase (Decarboxylating) (EC 2.3.1.47), encoded by vpr:Vpar_1005.
- 8-Amino-7-oxononanoate + S-Adenosyl-L-methionine <=> 7-8-Diaminononanoate + S-Adenosyl-4-methylthio-2-oxobutanoate in the cytosol. 7,8-diaminonanoate transaminase (EC 2.6.1.62), encoded by vpr:Vpar_0235.
- ATP + CO2 + 7-8-Diaminononanoate => Dethiobiotin + ADP + Phosphate + 3 H+ in the cytosol. 7,8-Diaminononanoate:carbon-dioxide cyclo-ligase (EC 6.3.3.3), encoded by vpr:Vpar_0234.
- BIOT + ATP => Biotinyl-5-AMP + PPi in the cytosol. Biotin:CoA ligase (AMP-forming) (EC 6.2.1.11, 6.3.4.10, 6.3.4.11), encoded by wci:WS105_0555 or vpr:Vpar_0506.
- Apo-[carboxylase] + Biotinyl-5-AMP <=> Holo-[carboxylase] + AMP + 2 H+ in the cytosol. Biotinyl-5'-AMP:apo-[carboxylase] ligase (AMP-forming) (EC 6.3.4.10, 6.3.4.11, 6.3.4.15), encoded by wci:WS105_0555 or vpr:Vpar_0506.

Genes: vpr:Vpar_0235, vpr:Vpar_1005, vpr:Vpar_1006, vpr:Vpar_0234, wci:WS105_0555, vpr:Vpar_0506

Subsystem: Biotin metabolism